Cardiolipin Biosynthesis CL(18:0/18:2(9Z,12Z)/20:0/20:4(8Z,11Z,14Z,17Z)) (SMP0099227, PW100250)

Organism: Drosophila melanogaster
Category: Metabolic

Summary:
Cardiolipin (CL) is an important component of the inner mitochondrial membrane where it constitutes about 20% of the total lipid composition. It is essential for the optimal function of numerous enzymes that are involved in mitochondrial energy metabolism (Wikipedia). Cardiolipin biosynthesis occurs mainly in the mitochondria, but there also exists an alternative synthesis route for CDP-diacylglycerol that takes place in the endoplasmic reticulum. This second route may supplement this pathway. All membrane-localized enzymes are coloured dark green in the image. First, dihydroxyacetone phosphate (or glycerone phosphate) from glycolysis is used by the cytosolic enzyme glycerol-3-phosphate dehydrogenase [NAD(+)] to synthesize sn-glycerol 3-phosphate. Second, the mitochondrial outer membrane enzyme glycerol-3-phosphate acyltransferase esterifies an acyl-group to the sn-1 position of sn-glycerol 3-phosphate to form 1-acyl-sn-glycerol 3-phosphate (lysophosphatidic acid or LPA). Third, the enzyme 1-acyl-sn-glycerol-3-phosphate acyltransferase converts LPA into phosphatidic acid (PA or 1,2-diacyl-sn-glycerol 3-phosphate) by esterifying an acyl-group to the sn-2 position of the glycerol backbone. PA is then transferred to the inner mitochondrial membrane to continue cardiolipin synthesis. Fourth, magnesium-dependent phosphatidate cytidylyltransferase catalyzes the conversion of PA into CDP-diacylglycerol. Fifth, CDP-diacylglycerol--glycerol-3-phosphate 3-phosphatidyltransferase synthesizes phosphatidylglycerophosphate (PGP). Sixth, phosphatidylglycerophosphatase and protein-tyrosine phosphatase dephosphorylates PGP to form phosphatidylglycerol (PG). Last, cardiolipin synthase catalyzes the synthesis of cardiolipin by transferring a phosphatidyl group from a second CDP-diacylglycerol to PG. It requires a divalent metal cation cofactor.

Proteins:
Phosphatidate cytidylyltransferase (CdsA-RA, B6IDT4); BcDNA.GH07066 (mino, Q9Y137); 1-acyl-sn-glycerol-3-phosphate acyltransferase (Agpat1, Q9VYJ4); Glycerol-3-phosphate dehydrogenase [NAD(+)], cytoplasmic (Gpdh, Q9VML0); CDP-diacylglycerol--glycerol-3-phosphate 3-phosphatidyltransferase (PL D, Q9VE36); Phosphatidylglycerophosphatase and protein-tyrosine phosphatase 1 (PTPMT1, Q9VCI6); Probable cardiolipin synthase (CMP-forming) (CLS, Q9VBN4)

Metabolites:
CDP-DG(18:0/18:2(9Z,12Z)); CDP-DG(20:0/20:4(8Z,11Z,14Z,17Z)); CL(18:0/18:2(9Z,12Z)/20:0/20:4(8Z,11Z,14Z,17Z)); Coenzyme A; Cytidine monophosphate; Cytidine triphosphate; Dihydroxyacetone phosphate; Glycerol 3-phosphate; Hydrogen Ion; LPA(18:0/0:0); Linoleoyl-CoA; NAD; NADH; PA(18:0/18:2(9Z,12Z)); PG(18:0/18:2(9Z,12Z)); PGP(18:0/18:2(9Z,12Z)); Phosphate; Pyrophosphate; Stearoyl-CoA; Water

Steps:
1. NADH + Dihydroxyacetone phosphate + Hydrogen Ion => NAD + Glycerol 3-phosphate; enzyme: Glycerol-3-phosphate dehydrogenase [NAD(+)], cytoplasmic (Gpdh)
2. Stearoyl-CoA + Glycerol 3-phosphate => Coenzyme A + LPA(18:0/0:0); enzyme: BcDNA.GH07066 (mino)
3. Linoleoyl-CoA + LPA(18:0/0:0) => Coenzyme A + PA(18:0/18:2(9Z,12Z)); enzyme: 1-acyl-sn-glycerol-3-phosphate acyltransferase (Agpat1)
4. Transport: PA(18:0/18:2(9Z,12Z)) [Mitochondrial Outer Membrane] => PA(18:0/18:2(9Z,12Z)) [Mitochondrial Inner Membrane]
5. Cytidine triphosphate + PA(18:0/18:2(9Z,12Z)) => CDP-DG(18:0/18:2(9Z,12Z)) + Pyrophosphate; enzyme: Phosphatidate cytidylyltransferase (CdsA-RA); EC 2.7.7.41
6. CDP-DG(18:0/18:2(9Z,12Z)) + Glycerol 3-phosphate => Cytidine monophosphate + PGP(18:0/18:2(9Z,12Z)); enzyme: CDP-diacylglycerol--glycerol-3-phosphate 3-phosphatidyltransferase (PL D); EC 2.7.8.5
7. Water + PGP(18:0/18:2(9Z,12Z)) => PG(18:0/18:2(9Z,12Z)) + Phosphate; enzyme: Phosphatidylglycerophosphatase and protein-tyrosine phosphatase 1 (PTPMT1)
8. PG(18:0/18:2(9Z,12Z)) + CDP-DG(20:0/20:4(8Z,11Z,14Z,17Z)) => Cytidine monophosphate + CL(18:0/18:2(9Z,12Z)/20:0/20:4(8Z,11Z,14Z,17Z)); enzyme: Probable cardiolipin synthase (CMP-forming) (CLS)

Linked pathways:
Glycolysis via Dihydroxyacetone phosphate